2702.93 (emmamglass/bacterialvaginosis_interactions): Arginine and proline metabolism
Organism: Gardnerella vaginalis
17 reactions and 15 genes.
The model file names no subsystems; reactions are grouped by the subsystem or pathway that their identifiers have in BiGG, VMH, KEGG or MetaCyc, so a group may be only a fragment of its pathway.
Gene identifiers with a prefix, such as jpo:G7058_08720, appear to be sequence matches in KEGG and can belong to other species.

1. Acetyl-Coa:Putrescine N-Acetyltransferase (rxn00855_c), EC 2.3.1.57
   Acetyl-CoA + Putrescine → N-Acetylputrescine + CoA + H+  (cytosol)
   Genes: jpo:G7058_08720 or pms:KNP414_04298

2. 4-Guanidinobutanamide amidohydrolase (rxn38142_c), EC 3.5.1.4
   4-Guanidinobutanamide + H2O → 4-Guanidinobutanoate + NH3  (cytosol)
   Genes: vei:Veis_0353 or lagg:B0E33_10030

3. L-erythro-4-Hydroxyglutamate:2-oxoglutarate aminotransferase (rxn32253_c), EC 2.6.1.1, 2.6.1.23
   (2S,4R)-2-amino-4-hydroxypentanedioate + 2-Oxoglutarate ⇌ (2R)-2-hydroxy-4-oxopentanedioate + L-Glutamate  (cytosol)
   Genes: bgx:ESN35_09405

4. 2-N-acetyl-L-ornithine:L-glutamate N-acetyltransferase (rxn38121_c), EC 2.3.1.35
   N-Acetylornithine + L-Glutamate ⇌ Ornithine + N-Acetyl-L-glutamate  (cytosol)
   Genes: bln:Blon_1880

5. L-Ornithine Ammonia-Lyase (Cyclizing; L-Proline-Forming) (rxn00471_c), EC 4.3.1.12
   Ornithine → L-Proline + NH3  (cytosol)
   Genes: car:cauri_1343

6. Proline Racemase (rxn00933_c), EC 5.1.1.4
   L-Proline → D-Proline  (cytosol)
   Genes: hdi:HDIA_0807

7. 1-pyrroline-5-carboxylate reductase (rxn38909_c), EC 1.5.1.2
   NADP + L-Proline ⇌ 1-Pyrroline-5-carboxylate + NADPH + 2 H+  (cytosol)
   Genes: elim:B2M23_13430

8. 1-pyrroline-5-carboxylate reductase (rxn38910_c), EC 1.5.1.2
   NAD + L-Proline ⇌ NADH + 2 H+ + 1-Pyrroline-5-carboxylate  (cytosol)
   Genes: elim:B2M23_13430

9. Carbamoyl-phosphate:L-ornithine carbamoyltransferase (rxn28051_c), EC 2.1.3.3
   Ornithine + Carbamoylphosphate → Phosphate + H+ + Citrulline  (cytosol)
   Genes: bgx:ESN35_06985

10. ACETYLGLUTKIN-RXN (rxn30332_c), EC 2.7.2.8
   N-Acetyl-L-glutamate + ATP ⇌ n-acetylglutamyl-phosphate + ADP  (cytosol)
   Genes: blj:BLD_0814

11. N-Acetyl-G-Glutamyl-Phosphate Reductase, Irreversible, Mitochondrial (rxn30339_c), EC 1.2.1.38
   NADPH + H+ + n-acetylglutamyl-phosphate ⇌ 2-Acetamido-5-oxopentanoate + NADP + Phosphate  (cytosol)
   Genes: bpsc:BBPC_1043

12. 2-N-acetyl-L-ornithine:2-oxoglutarate 5-aminotransferase (rxn30089_c), EC 2.6.1.11
   2-Oxoglutarate + N-Acetylornithine ⇌ L-Glutamate + 2-Acetamido-5-oxopentanoate  (cytosol)
   Genes: bado:BBMN23_1061

13. Amino-Acid N-Acetyltransferase (rxn33610_c), EC 2.3.1.1
   Acetyl-CoA + L-Glutamate → CoA + H+ + N-Acetyl-L-glutamate  (cytosol)
   Genes: bln:Blon_1880

14. ATP-L-glutamate 5-phosphotransferase (rxn38123_c), EC 2.7.2.11
   ATP + L-Glutamate ⇌ ADP + L-Glutamyl 5-phosphate  (cytosol)
   Genes: bgx:ESN35_09410

15. Glutamate-5-Semialdehyde Dehydrogenase, Glyoxysome (rxn34567_c), EC 1.2.1.41
   L-Glutamyl 5-phosphate + NADPH + H+ → L-Glutamate5-semialdehyde + NADP + Phosphate  (cytosol)
   Genes: bgx:ESN35_06405

16. HPROa (rxn30397_c), EC 1.5.1.2
   trans-4-Hydroxy-L-proline + NAD ⇌ 3-Hydroxy-L-1-pyrroline-5-carboxylate + NADH + 2 H+  (cytosol)
   Genes: elim:B2M23_13430

17. L-hydroxyproline dehydrogenase (NADP) (rxn30398_c), EC 1.5.1.2
   NADP + trans-4-Hydroxy-L-proline ⇌ NADPH + 2 H+ + 3-Hydroxy-L-1-pyrroline-5-carboxylate  (cytosol)
   Genes: elim:B2M23_13430

Genes: jpo:G7058_08720, pms:KNP414_04298, blj:BLD_0814, car:cauri_1343, bpsc:BBPC_1043, vei:Veis_0353, lagg:B0E33_10030, bgx:ESN35_06405, bln:Blon_1880, hdi:HDIA_0807, bgx:ESN35_09405, bgx:ESN35_09410, bgx:ESN35_06985, bado:BBMN23_1061, elim:B2M23_13430